Streptomycin biosynthesis in Eubacterium sp. CAG:274
Subsystem of 1262888.0 (lanl/friendlyNets), a genome-scale metabolic model of Eubacterium sp. CAG:274. It holds 4 reactions and 6 genes.
The model file names no subsystems; reactions are grouped by the subsystem or pathway that their identifiers have in BiGG, VMH, KEGG or MetaCyc, so a group may be only a fragment of its pathway.

- Glucose-1-phosphate + TTP -> PPi + dTDPglucose in the cytosol. dTTP:alpha-D-glucose-1-phosphate thymidylyltransferase (EC 2.7.7.24), encoded by CDC21163.1 or CDC21135.1.
- dTDPglucose -> H2O + dTDP-4-oxo-6-deoxy-D-glucose in the cytosol. dTDPglucose 4,6-hydro-lyase (EC 4.2.1.46), encoded by CDC21166.1.
- dTDP-4-oxo-6-deoxy-D-glucose <-> dTDP-4-oxo-L-rhamnose in the cytosol. dTDP-4-dehydro-6-deoxy-D-glucose 3,5-epimerase (EC 5.1.3.13), encoded by CDC21167.1.
- dTDP-rhamnose + NADP <-> NADPH + H+ + dTDP-4-oxo-L-rhamnose in the cytosol. dTDP-6-deoxy-L-mannose:NADP+ 4-oxidoreductase (EC 1.1.1.133), encoded by CDC19785.1 or CDC18757.1.

Genes: CDC21167.1, CDC21166.1, CDC21163.1, CDC21135.1, CDC19785.1, CDC18757.1